One subsystem of Unconfirmed_Organism:___SEED_model (rprops/Ramlibacter--CW), a genome-scale metabolic model of an organism or community that the file does not name: 12 reactions and 16 genes.
The model file names no subsystems; reactions are grouped by the subsystem or pathway that their identifiers have in BiGG, VMH, KEGG or MetaCyc, so a group may be only a fragment of its pathway.

- CDP-glucose -> H2O + CDP-4-dehydro-6-deoxy-D-glucose in the cytosol_0. CDPglucose 4,6-hydro-lyase (EC 4.2.1.45), encoded by Ga0182881_111138.
- H2O + UDP-N-acetylglucosamine -> UDP + N-Acetyl-D-mannosamine in the cytosol_0. UDP-N-acetyl-D-glucosamine 2-epimerase (EC 3.2.1.183, 5.1.3.14), encoded by Ga0182881_111143 or Ga0182881_111123.
- Neu5Ac <-> Pyruvate + N-Acetyl-D-mannosamine in the cytosol_0. N Acetylneuraminate pyruvate lyase N acetyl D mannosamine forming (EC 2.7.1.59, 4.1.3.3, 4.2.1.66), encoded by Ga0182881_101348 or Ga0182881_101348.
- H2O + Phosphoenolpyruvate + N-Acetyl-D-mannosamine -> Phosphate + Neu5Ac in the cytosol_0. phosphoenolpyruvate N acetyl D mannosamine C 1 carboxyvinyltransferase phosphate hydrolysing 2 carboxy 2 oxoethyl forming (EC 2.5.1.56, 4.1.3.19), encoded by Ga0182881_111155 or Ga0182881_111158.
- N-Acetyl-D-glucosamine <-> N-Acetyl-D-mannosamine in the cytosol_0. N acetyl D glucosamine 2 epimerase (EC 2.7.1.59, 5.1.3.8), encoded by Ga0182881_101351.
- CDPparatose <-> CDPtyvelose in the cytosol_0. CDP-3,6-dideoxy-D-glucose 2-epimerase (EC 5.1.3.10), encoded by Ga0182881_111123 or Ga0182881_111143.
- UDP-N-acetylglucosamine <-> UDP-N-acetyl-D-galactosamine in the cytosol_0. UDP-N-acetyl-D-glucosamine 4-epimerase (EC 5.1.3.2, 5.1.3.7), encoded by Ga0182881_111127 or Ga0182881_105657.
- H2O + N-Acetyl-D-glucosamine 6-phosphate <-> Acetate + D-Glucosamine phosphate in the cytosol_0. N-Acetyl-D-glucosamine-6-phosphate amidohydrolase (EC 3.5.1.25), encoded by Ga0182881_103722.
- UDP-N-acetylglucosamine <-> UDP-N-acetyl-D-mannosamine in the cytosol_0. UDP-N-acetyl-D-glucosamine 2-epimerase (EC 5.1.3.14), encoded by Ga0182881_111143 or Ga0182881_111123.
- UDP-glucose <-> H2O + UDP-4-oxo-6-deoxy-D-glucose in the cytosol_0. UDP glucose 4 6 hydro lyase UDP 4 dehydro 6 deoxy D glucose forming (EC 4.2.1.76), encoded by Ga0182881_10234.
- UDP-N-acetylglucosamine + Phosphoenolpyruvate <-> Phosphate + UDP-N-acetylglucosamine enolpyruvate in the cytosol_0. Phosphoenolpyruvate UDP N acetyl D glucosamine 1 carboxyvinyl transferase (EC 2.5.1.7), encoded by Ga0182881_11016.
- H2O + Chitobiose -> 2 N-Acetyl-D-glucosamine in the cytosol_0. chitobiose N acetylglucosaminohydrolase (EC 3.2.1.52), encoded by Ga0182881_103316 or Ga0182881_101363 or Ga0182881_108923 or Ga0182881_10939.

Subsystem: Amino sugar and nucleotide sugar metabolism